One subsystem of ecModel (SysBioChalmers/EnzymeConstrained_humanModels), a genome-scale metabolic model of Homo sapiens: 16 reactions and 250 genes.
The model file names no subsystems; reactions are grouped by the subsystem or pathway that their identifiers have in BiGG, VMH, KEGG or MetaCyc, so a group may be only a fragment of its pathway.

1. HMR_6914, EC 1.9.3.1
   4 ferrocytochrome C [mitochondria] + 8 H+ [mitochondria] + O2 [mitochondria] => 4 ferricytochrome C [mitochondria] + 4 H+ [cytosol] + 2 H2O [mitochondria]
   Genes: COX15 or COX6A1 or COX7A2 or COX7A2L or COX6B1 or COX7C or COX4I2 or COX4I1 or COX7B or COX5B or COX17 or COX6A2 or COX6B2 or COX7A1 or COX6C or COX7B2 or COX8A or COX5A or COX8C

2. (arm)
   2 ferricytochrome C + 2 H+ + ubiquinol => pmet_HMR_6918  (mitochondria)
   Genes: UQCRC1 or UQCR11 or UQCRC2 or UQCRB or UQCRQ or UQCRFS1 or UQCRH or CYC1 or UQCR10

3. CYOR_u10mi (arm)
   2 ferricytochrome C + 2 H+ + ubiquinol => pmet_CYOR_u10mi  (mitochondria)
   Genes: UQCRC1 or UQCR11 or UQCRC2 or UQCRB or UQCRQ or UQCRFS1 or UQCRH or CYC1 or UQCR10

4. NADH2 u10mi
   5 H+ [mitochondria] + NADH [mitochondria] + ubiquinone [mitochondria] => NAD+ [mitochondria] + ubiquinol [mitochondria] + 4 H+ [inner mitochondria]

5. CYOOm3i
   4 ferrocytochrome C [mitochondria] + 7.92 H+ [mitochondria] + O2 [mitochondria] => 4 ferricytochrome C [mitochondria] + 1.96 H2O [mitochondria] + 0.02 O2- [mitochondria] + 4 H+ [inner mitochondria]
   Genes: COX6A1 or COX7A2 or COX7A2L or COX6B1 or COX4I2 or COX4I1 or COX7B or COX5B or COX6A2 or COX6B2 or COX7A1 or COX6C or COX7B2 or COX8A or COX5A or COX8C

6. CYOOm2i
   4 ferrocytochrome C [mitochondria] + 8 H+ [mitochondria] + O2 [mitochondria] => 4 ferricytochrome C [mitochondria] + 2 H2O [mitochondria] + 4 H+ [inner mitochondria]

7. (arm)
   H2O + PPi => pmet_HMR_3975  (endoplasmic reticulum)
   Genes: LHPP or PPA2 or PRUNE1 or PPA1

8. (arm)
   H2O + PPi => pmet_HMR_3977  (cytosol)
   Genes: LHPP or PPA2 or PRUNE1 or PPA1

9. (arm)
   H2O + PPi => pmet_HMR_3979  (peroxisome)
   Genes: LHPP or PPA2 or PRUNE1 or PPA1

10. (arm)
   FADH2 + ubiquinone => pmet_HMR_6911  (mitochondria)
   Genes: ETFB or ETFA or SDHC or ETFDH

11. (arm)
   H2O + PPi => pmet_HMR_6912  (mitochondria)
   Genes: LHPP or PPA2 or PRUNE1 or PPA1

12. (arm)
   ADP [mitochondria] + 4 H+ [cytosol] + Pi [mitochondria] => pmet_HMR_6916 [mitochondria]
   Genes: CFTR or RECQL or DDX11 or ATP2C1 or ATP1A2 or SPAST or ATP6V0A1 or MTREX or ATP6V1H or ENTPD2 or ATP9A or ATP11B or ATP2B4 or ATP2C2 or DDX20 or DHX8 or ATP2B3 or ATP11A or ATP1B3 or ATP2B1 or ATP6AP1 or MCM2 or MOV10L1 or NSF or ATP2A3 or ATP12A or MCM6 or DDX1 or DDX43 or ATP8B1 or ATRX or DDX18 or DDX24 or ATP5F1D or DDX17 or MCM5 or ATP6V1D or CHD8 or KIF3B or DHX35 or ATP1B4 or ATP11C or KATNAL1 or ATP8B4 or MCM4 or ERCC2 or ATP1A3 or DDX49 or ATP4A or ATP6V0A4 or DDX50 or RECQL5 or DDX5 or DHX15 or DDX6 or TCIRG1 or ATP5F1B or DDX55 or CHD4 or MCM9 or MCM3 or ATP6V0E1 or ATP6V1A or IFIH1 or ATP6V1B1 or CHD5 or ATP5PB or ATP6V0B or ATP10B or DDX54 or DDX39A or ATPAF1 or ATP5F1E or CHD6 or DDX27 or ATP8A1 or DMAC2L or DDX31 or MCM8 or HELB or ATP6V1F or INO80 or ATP1B2 or ATP8B3 or ATP6V1E1 or DHX30 or ATP1A4 or FBH1 or ATP5MC2 or DHX9 or DDX56 or BRIP1 or ATP6V1G1 or ENTPD1 or DNA2 or SMARCAL1 or PIF1 or DHX38 or EIF4A3 or ATP1B1 or ATP8B2 or ATP6V1C2 or SNRNP200 or DQX1 or ATP10D or DDX46 or ATP6V1B2 or ATP6V0D2 or DHX37 or ATP6V1G3 or ATP5F1A or CHD1 or ATP5MC3 or ATP5PF or ATP6V1C1 or ATAD2 or EIF4A2 or ATP2B2 or ATP5MC1 or ATP6V0D1 or RECQL4 or HFM1 or SMARCAD1 or ERCC3 or DHX57 or ATP1A1 or RAD54L2 or WRN or ATP5F1C or DDX21 or ATP9B or MCM7 or NAV2 or KATNAL2 or ATP5MG or ATP5PD or ENTPD3 or ATP5ME or CHD3 or ATP6V0E2 or CANT1 or CHD7 or ATPAF2 or CHD2 or DDX23 or ATP2A2 or DHX36 or CHD9 or DDX10 or RUVBL2 or DDX41 or DDX51 or ATP6V0A2 or ATP6V0C or ATP4B or KATNA1 or DYNC2H1 or GTF2F2 or ENTPD8 or ATP2A1 or BLM or DDX42 or DDX39B or DHX16 or ATP10A or ATP6V1G2 or DDX47 or DDX3X or ATP5MF or ATP5PO or ATP5MGL or ATP6V1E2 or RTEL1

13. (arm)
   5 H+ + NADH + ubiquinone => pmet_HMR_6921  (mitochondria)
   Genes: NDUFAB1 or NDUFS1 or NDUFB4 or NDUFB2 or NDUFB7 or EARS2 or NDUFC1 or NDUFS8 or IK or NDUFS7 or NDUFB3 or NDUFA8 or NDUFA1 or NDUFA5 or NDUFA10 or NDUFA2 or NDUFB5 or NDUFA9 or NDUFB10 or NDUFS6 or NDUFB11 or NDUFB9 or NDUFC2 or NDUFS2 or NDUFV3 or NDUFS4 or NDUFB6 or NDUFB8 or NDUFV1 or NDUFS5 or NDUFA3 or NDUFA11 or NDUFV2 or NDUFB1 or NDUFA12 or NDUFA6 or COXFA4L2 or NDUFA13 or COXFA4 or NDUFS3

14. Sn-Glycerol-3-Phosphate: (Acceptor) 2-Oxidoreductase (No1)
   sn-glycerol-3-phosphate [cytosol] + ubiquinone [mitochondria] + 8.34168e-06 prot_P43304 [extracellular] => DHAP [cytosol] + ubiquinol [mitochondria]
   Genes: GPD2

15. ATP synthase (four protons for one ATP) (arm)
   ADP [mitochondria] + Pi [mitochondria] + 4 H+ [inner mitochondria] => pmet_ATPS4mi [mitochondria]
   Genes: NSF or ATP5F1D or ATP5F1B or ATP5PB or ATP5F1E or DMAC2L or ATP5MC2 or ATP5F1A or ATP5MC3 or ATP5PF or ATP5MC1 or ATP5F1C or ATP5MG or ATP5PD or ATP5ME or ATP5MF or ATP5PO or ATP5MGL

16. (reversible) (arm)
   FAD + ubiquinol => pmet_HMR_6911_REV  (mitochondria)
   Genes: ETFB or ETFA or SDHC or ETFDH

Subsystem: Oxidative phosphorylation